One subsystem of Clostridium_acetobutylicum_EA_2018_SEED_model (marcelo-nd/bacarena_DF), a genome-scale metabolic model of Clostridium acetobutylicum EA 2018: 3 reactions and 4 genes.
The model file names no subsystems; reactions are grouped by the subsystem or pathway that their identifiers have in BiGG, VMH, KEGG or MetaCyc, so a group may be only a fragment of its pathway.

1. ATP:1D-myo-inositol-1,3,4,6-tetrakisphosphate 5-phosphotransferase, EC 2.7.1.140
   ATP + Inositol 1,3,4,6-tetrakisphosphate <=> ADP + Inositol 1,3,4,5,6-pentakisphosphate  (cytosol_0)
   Genes: fig|863638.3.peg.2987

2. myo inositol hexakisphosphate 4 phosphohydrolase, EC 3.1.3.26, 3.1.3.62
   H2O + Phytate <=> Phosphate + H+ + Inositol 1,2,3,5,6-pentakisphosphate  (cytosol_0)
   Genes: fig|863638.3.peg.275 or fig|863638.3.peg.2272

3. 3D 3 54 Trihydroxycyclohexane 1 2 dione acylhydrolase decyclizing, EC 3.7.1.-, 3.7.1.22
   H2O + DKDI => H+ + 5-Deoxy glucuronic acid  (cytosol_0)
   Genes: fig|863638.3.peg.1411

Genes: fig|863638.3.peg.2987, fig|863638.3.peg.275, fig|863638.3.peg.2272, fig|863638.3.peg.1411

Subsystem: Inositol phosphate metabolism